Pathway: Valine, leucine and isoleucine biosynthesis - Buchnera aphidicola W106 (Myzus persicae)
KEGG pathway bapw00290
Organism: Buchnera aphidicola W106 (Myzus persicae) (Prokaryotes > Bacteria > Enterobacteria > Buchnera)
Projected from a reference pathway through KEGG orthologs, so not all of it need apply to this organism.
Class: Metabolism > Amino acid metabolism

Leucine biosynthesis, 2-oxoisovalerate => 2-oxoisocaproate (module M00432, complete in this genome)
1) 3-Methyl-2-oxobutanoic acid + Acetyl-CoA => alpha-Isopropylmalate. alpha-Isopropylmalate + CoA <=> Acetyl-CoA + 3-Methyl-2-oxobutanoic acid + H2O (R01213, EC 2.3.3.13). Catalysed by 2-isopropylmalate synthase: leuA (BUMPW106pLeu00004).
2) alpha-Isopropylmalate <=> (2R,3S)-3-Isopropylmalate. alpha-Isopropylmalate <=> 2-Isopropylmaleate + H2O (R03968, EC 4.2.1.33). Catalysed by 3-isopropylmalate/(R)-2-methylmalate dehydratase large subunit: leuC (BUMPW106pLeu00006); 3-isopropylmalate/(R)-2-methylmalate dehydratase small subunit: leuD (BUMPW106pLeu00007). Then: (2R,3S)-3-Isopropylmalate <=> 2-Isopropylmaleate + H2O (R04001, EC 4.2.1.33). Catalysed by 3-isopropylmalate/(R)-2-methylmalate dehydratase large subunit: leuC; 3-isopropylmalate/(R)-2-methylmalate dehydratase small subunit: leuD.
3) (2R,3S)-3-Isopropylmalate => 4-Methyl-2-oxopentanoate. (2R,3S)-3-Isopropylmalate + NAD+ <=> (2S)-2-Isopropyl-3-oxosuccinate + NADH + H+ (R04426, EC 1.1.1.85). Catalysed by 3-isopropylmalate dehydrogenase: leuB (BUMPW106pLeu00005). Then: 4-Methyl-2-oxopentanoate + CO2 <=> (2S)-2-Isopropyl-3-oxosuccinate (R01652). Non-enzymatic.

Valine/isoleucine biosynthesis, pyruvate => valine / 2-oxobutanoate => isoleucine (module M00019, partly present)
1) Pyruvate => (S)-2-Acetolactate. (S)-2-Acetolactate + CO2 <=> 2 Pyruvate (R00226, EC 2.2.1.6). Catalysed by acetolactate synthase I/II/III large subunit: ilvi (BUMPW106_CDS00368); acetolactate synthase I/III small subunit: ilvh (BUMPW106_CDS00369).
2) (S)-2-Acetolactate <=> 3-Hydroxy-3-methyl-2-oxobutanoic acid (R05071, EC 1.1.1.86). Catalysed by ketol-acid reductoisomerase: ilvc (BUMPW106_CDS00009).
3) 3-Hydroxy-3-methyl-2-oxobutanoic acid <=> (R)-2,3-Dihydroxy-3-methylbutanoate. (R)-2,3-Dihydroxy-3-methylbutanoate + NADP+ <=> 3-Hydroxy-3-methyl-2-oxobutanoic acid + NADPH + H+ (R04440, EC 1.1.1.86). Catalysed by ketol-acid reductoisomerase: ilvc.
Alternative to steps 2-3: (S)-2-Acetolactate => (R)-2,3-Dihydroxy-3-methylbutanoate. (R)-2,3-Dihydroxy-3-methylbutanoate + NADP+ <=> (S)-2-Acetolactate + NADPH + H+ (R04439, EC 1.1.1.86). Catalysed by ketol-acid reductoisomerase: ilvc.
4) (R)-2,3-Dihydroxy-3-methylbutanoate => 3-Methyl-2-oxobutanoic acid. (R)-2,3-Dihydroxy-3-methylbutanoate <=> 3-Methyl-2-oxobutanoic acid + H2O (R04441, EC 4.2.1.9). Catalysed by dihydroxy-acid dehydratase: ilvd (BUMPW106_CDS00008).
5) 3-Methyl-2-oxobutanoic acid => L-Valine. Reaction R01214. No gene is listed for this step.
6) New starting compound: 2-Oxobutanoate => (S)-2-Aceto-2-hydroxybutanoate. Pyruvate + 2-Oxobutanoate <=> (S)-2-Aceto-2-hydroxybutanoate + CO2 (R08648, EC 2.2.1.6). Catalysed by acetolactate synthase I/II/III large subunit: ilvi; acetolactate synthase I/III small subunit: ilvh.
7) (S)-2-Aceto-2-hydroxybutanoate <=> (R)-3-Hydroxy-3-methyl-2-oxopentanoate (R05069, EC 1.1.1.86). Catalysed by ketol-acid reductoisomerase: ilvc.
8) (R)-3-Hydroxy-3-methyl-2-oxopentanoate <=> (R)-2,3-Dihydroxy-3-methylpentanoate. (R)-2,3-Dihydroxy-3-methylpentanoate + NADP+ <=> (R)-3-Hydroxy-3-methyl-2-oxopentanoate + NADPH + H+ (R05068, EC 1.1.1.86). Catalysed by ketol-acid reductoisomerase: ilvc.
9) (R)-2,3-Dihydroxy-3-methylpentanoate => (S)-3-Methyl-2-oxopentanoic acid. (R)-2,3-Dihydroxy-3-methylpentanoate <=> (S)-3-Methyl-2-oxopentanoic acid + H2O (R05070, EC 4.2.1.9). Catalysed by dihydroxy-acid dehydratase: ilvd.
10) (S)-3-Methyl-2-oxopentanoic acid => L-Isoleucine. Reaction R02199. No gene is listed for this step.

Isoleucine biosynthesis, pyruvate => 2-oxobutanoate (module M00535, partly present)
1) Pyruvate => (R)-2-Methylmalate. Reaction R07399. No gene is listed for this step.
2) (R)-2-Methylmalate => 2-Methylmaleate. (R)-2-Methylmalate <=> 2-Methylmaleate + H2O (R03896, EC 4.2.1.35). Catalysed by 3-isopropylmalate/(R)-2-methylmalate dehydratase large subunit: leuC; 3-isopropylmalate/(R)-2-methylmalate dehydratase small subunit: leuD.
3) 2-Methylmaleate => D-erythro-3-Methylmalate. 2-Methylmaleate + H2O <=> D-erythro-3-Methylmalate (R03898, EC 4.2.1.35). Catalysed by 3-isopropylmalate/(R)-2-methylmalate dehydratase large subunit: leuC; 3-isopropylmalate/(R)-2-methylmalate dehydratase small subunit: leuD.
4) D-erythro-3-Methylmalate => 2-Oxobutanoate. 2-Oxobutanoate + CO2 + NADH + H+ <=> D-erythro-3-Methylmalate + NAD+ (R00994, EC 1.1.1.85). Catalysed by 3-isopropylmalate dehydrogenase: leuB.

Modules complete in this genome
Leucine biosynthesis, 2-oxoisovalerate => 2-oxoisocaproate (M00432)
